38289.55 (emmamglass/PATHGENN): Glycolysis / Gluconeogenesis
Organism: Corynebacterium jeikeium
27 reactions and 39 genes.
The model file names no subsystems; reactions are grouped by the subsystem or pathway that their identifiers have in BiGG, VMH, KEGG or MetaCyc, so a group may be only a fragment of its pathway.
Gene identifiers with a prefix, such as coa:DR71_2039, appear to be sequence matches in KEGG and can belong to other species.

1. Aldose 1-epimerase (rxn34185_c), EC 5.1.3.3
   D-Glucose <-> beta-D-Glucose  (cytosol)
   Genes: coa:DR71_2039

2. Glucokinase (rxn33404_c), EC 2.7.1.1, 2.7.1.2
   beta-D-Glucose + ATP <-> beta-D-Glucose 6-phosphate + ADP + H+  (cytosol)
   Genes: coa:DR71_314

3. Glucose-6-Phosphate Isomerase (rxn34220_c), EC 5.1.3.15, 5.3.1.9
   D-glucose-6-phosphate <-> beta-D-Glucose 6-phosphate  (cytosol)
   Genes: sna:Snas_6008 or sniv:SFSGTM_15350 or coa:DR71_1551

4. Glucose-6-Phosphate Isomerase (rxn33486_c), EC 5.3.1.9
   beta-D-Glucose 6-phosphate <-> D-fructose-6-phosphate  (cytosol)
   Genes: sna:Snas_6008 or sniv:SFSGTM_15350 or coa:DR71_1551

5. Enzyme N6-(Dihydrolipoyl)Lysine:Nad+ Oxidoreductase; Dihydrolipoyl Dehydrogenase (rxn31329_c), EC 1.8.1.4
   Dihydrolipoamide-E + NAD <-> Enzyme N6-(lipoyl)lysine + NADH + H+  (cytosol)
   Genes: tpe:Tpen_1824 or kos:KORDIASMS9_03088 or coa:DR71_1332 or dru:Desru_3401 or cml:BN424_1370

6. ALCOHOL-DEHYDROG-RXN (rxn38034_c), EC 1.1.1.1, 1.1.1.71
   Ethanol + NAD <-> Acetaldehyde + NADH + H+  (cytosol)
   Genes: ret:RHE_CH00460 or nzo:SAMEA4504057_0298

7. Aldehyde Dehydrogenase, Putative / Antiquitin, Putative (rxn31363_c), EC 1.2.1.3, 1.2.1.4, 1.2.1.5
   H2O + NADP + Acetaldehyde <-> NADPH + Acetate + 2 H+  (cytosol)
   Genes: coa:DR71_399

8. Acetyl-Coa Synthetase (rxn30338_c), EC 6.2.1.1
   ATP + CoA + Acetate -> PPi + AMP + Acetyl-CoA + H+  (cytosol)
   Genes: bly:A2T55_03950

9. DIHYDLIPACETRANS-RXN (rxn38077_c), EC 2.3.1.12
   Acetyl-CoA + Dihydrolipoamide <-> S-Acetyldihydrolipoamide + CoA  (cytosol)
   Genes: vmo:VMUT_1161

10. 2-(alpha-Hydroxyethyl)thiamine diphosphate:lipoamide (rxn34254_c), EC 1.2.4.1
   Lipoamide + 2-Hydroxyethyl-ThPP <-> TPP + S-Acetyldihydrolipoamide  (cytosol)
   Genes: coa:DR71_379

11. pyruvate dehydrogenase E1 component alpha subunit (rxn31361_c), EC 1.2.4.1, 2.2.1.6, 4.1.1.1
   Pyruvate + TPP + H+ -> CO2 + 2-Hydroxyethyl-ThPP  (cytosol)
   Genes: coa:DR71_1919 or coa:DR71_358 or coa:DR71_1918 or coa:DR71_379

12. 2-Phospho-D-glycerate 2,3-phosphomutase (rxn35234_c), EC 5.4.2.1, 5.4.2.11, 5.4.2.12
   3-Phosphoglycerate <-> 2-Phospho-D-glycerate  (cytosol)
   Genes: coa:DR71_1351 or amon:H9L24_17950

13. 14-3-2-protein (rxn37953_c), EC 4.2.1.11
   2-Phospho-D-glycerate <-> H2O + Phosphoenolpyruvate  (cytosol)
   Genes: coa:DR71_519 or pfla:Pflav_081640

14. ATP:pyruvate 2-O-phosphotransferase (rxn35242_c), EC 2.7.1.40
   ADP + Phosphoenolpyruvate + H+ <-> ATP + Pyruvate  (cytosol)
   Genes: clw:CLAC_07530 or coa:DR71_997

15. (S)-Lactate:NAD+ oxidoreductase (rxn34240_c), EC 1.1.1.27
   NAD + L-Lactate <-> NADH + Pyruvate + H+  (cytosol)
   Genes: coa:DR71_998

16. Gtp:Oxaloacetate Carboxy-Lyase (Adding Gtp;Phosphoenolpyruvate-Forming) (rxn00305_c), EC 4.1.1.32
   Oxaloacetate + GTP <-> CO2 + GDP + Phosphoenolpyruvate  (cytosol)
   Genes: coa:DR71_951

17. Itp:Oxaloacetate Carboxy-Lyase (Adding Itp; Phosphoenolpyruvate-Forming) (rxn00519_c), EC 4.1.1.32
   Oxaloacetate + ITP -> CO2 + Phosphoenolpyruvate + IDP  (cytosol)
   Genes: coa:DR71_951

18. 3-PGK (rxn38257_c), EC 2.7.2.3
   ATP + 3-Phosphoglycerate <-> ADP + 1,3-Bisphospho-D-glycerate  (cytosol)
   Genes: dsd:GD606_04755 or coa:DR71_2192

19. 3-phosphoglyceraldehyde dehydrogenase (rxn38113_c), EC 1.2.1.12, 1.2.1.59
   Glyceraldehyde3-phosphate + NAD + Phosphate <-> 1,3-Bisphospho-D-glycerate + NADH + H+  (cytosol)
   Genes: coa:DR71_542 or coa:DR71_2191

20. Alpha-D-Glucose-1-Phosphate Phosphohydrolase (rxn15095_c), EC 3.1.3.10
   H2O + Glucose-1-phosphate -> Phosphate + ALPHA-D-GLUCOSE  (cytosol)
   Genes: strr:EKD16_04795

21. ATP:alpha-D-glucose 6-phosphotransferase (rxn38359_c), EC 2.7.1.1, 2.7.1.2
   ALPHA-D-GLUCOSE + ATP <-> 6-O-phosphonato-alpha-D-glucopyranose + ADP + H+  (cytosol)
   Genes: coa:DR71_314

22. RXN-6182 (rxn38399_c), EC 5.3.1.9
   6-O-phosphonato-alpha-D-glucopyranose <-> 6-O-phosphonato-beta-D-fructofuranose  (cytosol)
   Genes: sna:Snas_6008 or sniv:SFSGTM_15350 or coa:DR71_1551

23. 6-phosphofructokinase (rxn38004_c), EC 2.7.1.11
   ATP + 6-O-phosphonato-beta-D-fructofuranose <-> ADP + H+ + 1,6-di-O-phosphonato-beta-D-fructofuranose  (cytosol)
   Genes: coa:DR71_1908

24. 1,6-Diphosphofructose aldolase (rxn38097_c), EC 4.1.2.13
   1,6-di-O-phosphonato-beta-D-fructofuranose <-> Glycerone-phosphate + Glyceraldehyde3-phosphate  (cytosol)
   Genes: coa:DR71_876

25. Triosephosphate Isomerase (rxn33035_c), EC 5.3.1.1
   Glyceraldehyde3-phosphate <-> Glycerone-phosphate  (cytosol)
   Genes: salr:FQU85_08820 or coa:DR71_2193

26. D-fructose 1,6-diphosphatase (rxn30665_c), EC 3.1.3.11
   H2O + 1,6-di-O-phosphonato-beta-D-fructofuranose <-> Phosphate + 6-O-phosphonato-beta-D-fructofuranose  (cytosol)
   Genes: coa:DR71_489

27. Phosphoglucomutase (rxn33867_c), EC 5.4.2.2, 5.4.2.5
   Glucose-1-phosphate <-> D-glucose-6-phosphate  (cytosol)
   Genes: coa:DR71_1637 or salx:SALLE_v1c03860